One subsystem of P1_H8 (Mvgnu/glyclact), a genome-scale metabolic model of an organism or community that the file does not name: 15 reactions and 11 genes.
The model file names no subsystems; reactions are grouped by the subsystem or pathway that their identifiers have in BiGG, VMH, KEGG or MetaCyc, so a group may be only a fragment of its pathway.

1. Ampicilin  transport out via proton antiport TtgABC system  periplasmexternal
   Ampicillin [periplasm] + H+ [periplasm] → Ampicillin [extracellular space] + H+ [cytosol]
   Genes: (BDPDOBOL_01005 and BDPDOBOL_01006 and BDPDOBOL_01007) or (BDPDOBOL_02727 and BDPDOBOL_02728 and BDPDOBOL_02729)

2. Chloramphenicol extrusion
   Chloramphenicol [cytosol] + H+ [periplasm] → Chloramphenicol [extracellular space] + H+ [cytosol]
   Genes: (BDPDOBOL_01005 and BDPDOBOL_01006 and BDPDOBOL_01007) or (BDPDOBOL_02727 and BDPDOBOL_02728 and BDPDOBOL_02729)

3. Formaldehyde extrusion pump
   Formaldehyde [cytosol] + H+ [periplasm] → Formaldehyde [extracellular space] + H+ [cytosol]
   Genes: BDPDOBOL_02022 and BDPDOBOL_02023 and BDPDOBOL_03908

4. Formaldehyde extrusion  pp
   Formaldehyde [cytosol] + H+ [periplasm] → Formaldehyde [periplasm] + H+ [cytosol]
   Genes: BDPDOBOL_00776

5. Indole transport out via proton antiport  cytosolexternal
   H+ [periplasm] + Indole [cytosol] → H+ [cytosol] + Indole [extracellular space]
   Genes: (BDPDOBOL_01005 and BDPDOBOL_01006 and BDPDOBOL_01007) or (BDPDOBOL_02727 and BDPDOBOL_02728 and BDPDOBOL_02729)

6. Indole transport out via proton antiport  periplasmexternal
   H+ [periplasm] + Indole [periplasm] → H+ [cytosol] + Indole [extracellular space]
   Genes: (BDPDOBOL_01005 and BDPDOBOL_01006 and BDPDOBOL_01007) or (BDPDOBOL_02727 and BDPDOBOL_02728 and BDPDOBOL_02729)

7. M xylene  transport out via proton antiport  cytosolexternal
   H+ [periplasm] + M-Xylene [cytosol] → H+ [cytosol] + M-Xylene [extracellular space]
   Genes: (BDPDOBOL_01005 and BDPDOBOL_01006 and BDPDOBOL_01007) or (BDPDOBOL_02727 and BDPDOBOL_02728 and BDPDOBOL_02729)

8. M xylene transport out via proton antiport  periplasmexternal
   H+ [periplasm] + M-Xylene [periplasm] → H+ [cytosol] + M-Xylene [extracellular space]
   Genes: (BDPDOBOL_01005 and BDPDOBOL_01006 and BDPDOBOL_01007) or (BDPDOBOL_02727 and BDPDOBOL_02728 and BDPDOBOL_02729)

9. P xylene  transport out via proton antiport  cytosolexternal
   H+ [periplasm] + P-methyltoluene [cytosol] → H+ [cytosol] + P-methyltoluene [extracellular space]
   Genes: (BDPDOBOL_01005 and BDPDOBOL_01006 and BDPDOBOL_01007) or (BDPDOBOL_02727 and BDPDOBOL_02728 and BDPDOBOL_02729)

10. P xylene transport out via proton antiport  periplasmexternal
   H+ [periplasm] + P-methyltoluene [periplasm] → H+ [cytosol] + P-methyltoluene [extracellular space]
   Genes: (BDPDOBOL_01005 and BDPDOBOL_01006 and BDPDOBOL_01007) or (BDPDOBOL_02727 and BDPDOBOL_02728 and BDPDOBOL_02729)

11. Toluene  transport out via proton antiport  cytosolexternal
   H+ [periplasm] + Toluene [cytosol] → H+ [cytosol] + Toluene [extracellular space]
   Genes: (BDPDOBOL_01005 and BDPDOBOL_01006 and BDPDOBOL_01007) or (BDPDOBOL_02727 and BDPDOBOL_02728 and BDPDOBOL_02729)

12. Toluene  transport out via proton antiport  cytosolperiplasm
   H+ [periplasm] + Toluene [cytosol] → H+ [cytosol] + Toluene [periplasm]
   Genes: BDPDOBOL_04233

13. Toluene transport out via proton antiport  periplasmexternal
   H+ [periplasm] + Toluene [periplasm] → H+ [cytosol] + Toluene [extracellular space]
   Genes: (BDPDOBOL_01005 and BDPDOBOL_01006 and BDPDOBOL_01007) or (BDPDOBOL_02727 and BDPDOBOL_02728 and BDPDOBOL_02729)

14. Tetracycline transport via TtgABC  system
   H+ [periplasm] + Tetracycline [cytosol] → H+ [cytosol] + Tetracycline [extracellular space]
   Genes: (BDPDOBOL_01005 and BDPDOBOL_01006 and BDPDOBOL_01007) or (BDPDOBOL_02727 and BDPDOBOL_02728 and BDPDOBOL_02729)

15. Tetracycline Efflux  MSF
   H+ [periplasm] + Tetracycline [cytosol] → H+ [cytosol] + Tetracycline [periplasm]
   Genes: BDPDOBOL_04233

Subsystem: Transport, solvent extrusion